One subsystem of Gut microbiome atlas model msp_0171, a genome-scale metabolic model of Blautia hansenii (metagenomic species pangenome msp_0171): 69 reactions.
The model file names no subsystems; reactions are grouped by the subsystem or pathway that their identifiers have in BiGG, VMH, KEGG or MetaCyc, so a group may be only a fragment of its pathway.

1. ATP phosphohydrolase (protein-secreting), EC 3.6.1.3, 3.6.1.5, 3.6.1.8, 3.6.1.15, 3.6.3.1, 3.6.3.2, 3.6.3.3, 3.6.3.4, 3.6.3.5, 3.6.3.6, 3.6.3.7, 3.6.3.8, 3.6.3.9, 3.6.3.10, 3.6.3.11, 3.6.3.12, 3.6.3.14, 3.6.3.15, 3.6.3.16, 3.6.3.17, 3.6.3.18, 3.6.3.19, 3.6.3.20, 3.6.3.21, 3.6.3.22, 3.6.3.23, 3.6.3.24, 3.6.3.25, 3.6.3.26, 3.6.3.27, 3.6.3.28, 3.6.3.29, 3.6.3.30, 3.6.3.31, 3.6.3.32, 3.6.3.33, 3.6.3.34, 3.6.3.35, 3.6.3.36, 3.6.3.37, 3.6.3.38, 3.6.3.39, 3.6.3.40, 3.6.3.41, 3.6.3.42, 3.6.3.43, 3.6.3.44, 3.6.3.46, 3.6.3.47, 3.6.3.48, 3.6.3.49, 3.6.3.50, 3.6.3.51, 3.6.3.52, 3.6.3.53, 3.6.4.1, 3.6.4.2, 3.6.4.3, 3.6.4.4, 3.6.4.5, 3.6.4.6, 3.6.4.7, 3.6.4.8, 3.6.4.9, 3.6.4.10, 3.6.4.11, 3.6.1.-
   H2O + ATP -> ADP + Phosphate + H+  (cytosol)

2. ATP pyrophosphohydrolase, EC 3.6.1.8
   H2O + ATP -> PPi + AMP  (cytosol)

3. ATP pyrophosphate-lyase (cyclizing), EC 4.6.1.1
   ATP -> PPi + cAMP  (cytosol)

4. ATP:AMP phosphotransferase, EC 2.7.4.3
   ATP + AMP <-> 2 ADP  (cytosol)

5. ATP:carbamate phosphotransferase, EC 2.7.2.2
   ATP + CO2 + NH3 <-> ADP + H+ + Carbamoylphosphate  (cytosol)

6. AMP phosphoribohydrolase, EC 3.2.2.4
   H2O + AMP <-> ribose-5-phosphate + Adenine  (cytosol)

7. AMP:pyrophosphate phosphoribosyltransferase, EC 2.4.2.7, 2.4.2.8
   PRPP + Adenine -> PPi + AMP  (cytosol)

8. Adenosine ribohydrolase, EC 3.2.2.1, 3.2.2.7, 3.2.2.8
   H2O + Adenosine <-> D-Ribose + Adenine  (cytosol)

9. Guanosine ribohydrolase, EC 3.2.2.1, 3.2.2.8
   H2O + Guanosine <-> D-Ribose + Guanine  (cytosol)

10. Inosine ribohydrolase, EC 3.2.2.1, 3.2.2.2, 3.2.2.8
   H2O + Inosine <-> D-Ribose + HYXN  (cytosol)

11. Xanthosine ribohydrolase, EC 3.2.2.1, 3.2.2.8
   H2O + Xanthosine <-> D-Ribose + XAN  (cytosol)

12. Xanthine:NAD+ oxidoreductase, EC 1.17.1.4, 1.1.1.204
   H2O + NAD + HYXN <-> NADH + H+ + XAN  (cytosol)

13. xanthine:NAD+ oxidoreductase, EC 1.17.1.4, 1.1.1.204
   H2O + NAD + XAN -> NADH + H+ + Urate  (cytosol)

14. XMP:pyrophosphate phosphoribosyltransferase, EC 2.4.2.22, 2.4.2.8
   PRPP + XAN -> PPi + XMP  (cytosol)

15. IMP:NAD+ oxidoreductase, EC 1.1.1.205
   H2O + NAD + IMP <-> NADH + H+ + XMP  (cytosol)

16. Xanthosine-5'-phosphate:ammonia ligase (AMP-forming), EC 6.3.4.1, 6.3.5.2
   ATP + NH3 + XMP <-> PPi + AMP + H+ + GMP  (cytosol)

17. ATP:(d)GMP phosphotransferase, EC 2.7.4.8
   ATP + GMP <-> ADP + GDP  (cytosol)

18. Xanthosine-5'-phosphate:L-glutamine amido-ligase (AMP-forming), EC 6.3.5.2
   H2O + ATP + L-Glutamine + XMP -> PPi + AMP + L-Glutamate + H+ + GMP  (cytosol)

19. Xanthosine:orthophosphate ribosyltransferase, EC 2.4.2.1
   Phosphate + H+ + Xanthosine <-> XAN + Ribose 1-phosphate  (cytosol)

20. Adenosine:orthophosphate ribosyltransferase, EC 2.4.2.1
   Phosphate + H+ + Adenosine <-> Adenine + Ribose 1-phosphate  (cytosol)

21. Deoxyadenosine:orthophosphate ribosyltransferase, EC 2.4.2.1, 2.4.2.4
   Phosphate + H+ + Deoxyadenosine <-> Adenine + deoxyribose-1-phosphate  (cytosol)

22. Deoxyguanosine:orthophosphate ribosyltransferase, EC 2.4.2.1, 2.4.2.4
   Phosphate + H+ + Deoxyguanosine <-> Guanine + deoxyribose-1-phosphate  (cytosol)

23. GMP:pyrophosphate phosphoribosyltransferase, EC 2.4.2.7, 2.4.2.8, 2.4.2.22
   PRPP + Guanine -> PPi + GMP  (cytosol)

24. Guanine aminohydrolase, EC 3.5.4.3
   H2O + H+ + Guanine -> NH3 + XAN  (cytosol)

25. guanosine:orthophosphate ribosyltransferase, EC 2.4.2.1, 2.4.2.15
   Phosphate + H+ + Guanosine <-> Guanine + Ribose 1-phosphate  (cytosol)

26. inosine:orthophosphate ribosyltransferase, EC 2.4.2.1, 2.4.2.15
   Phosphate + H+ + Inosine <-> HYXN + Ribose 1-phosphate  (cytosol)

27. IMP:pyrophosphate phosphoribosyltransferase, EC 2.4.2.8
   PRPP + HYXN -> PPi + IMP  (cytosol)

28. IMP 1,2-hydrolase (decyclizing), EC 3.5.4.10
   H2O + IMP <-> FAICAR  (cytosol)

29. IMP:L-aspartate ligase (GDP-forming), EC 6.3.4.4
   GTP + L-Aspartate + IMP <-> Phosphate + GDP + 2 H+ + Adenylosuccinate  (cytosol)

30. N6-(1,2-Dicarboxyethyl)AMP AMP-lyase, EC 4.3.2.2
   Adenylosuccinate <-> AMP + Fumarate  (cytosol)

31. 1-(5'-Phosphoribosyl)-5-amino-4-(N-succinocarboxamide)-imidazole, EC 4.3.2.2
   SAICAR <-> Fumarate + AICAR  (cytosol)

32. 10-Formyltetrahydrofolate:5'-phosphoribosyl-5-amino-4-, EC 2.1.2.3
   10-Formyltetrahydrofolate + AICAR -> Tetrahydrofolate + FAICAR  (cytosol)

33. Deoxyinosine:orthophosphate ribosyltransferase, EC 2.4.2.1, 2.4.2.4
   Phosphate + H+ + Deoxyinosine <-> HYXN + deoxyribose-1-phosphate  (cytosol)

34. P1,P4-Bis(5'-adenosyl) tetraphosphate nucleotidohydrolase, EC 3.6.1.17
   H2O + AppppA -> ATP + AMP  (cytosol)

35. Guanosine 5'-triphosphate pyrophosphohydrolase, EC 3.6.1.8, 3.6.1.19
   H2O + GTP -> PPi + GMP  (cytosol)

36. ATP:GTP 3'-pyrophosphotransferase, EC 2.7.6.5
   ATP + GTP -> AMP + Guanosine 5'-triphosphate,3'-diphosphate  (cytosol)

37. GTP:pyruvate O2-phosphotransferase, EC 2.7.1.40
   GDP + Phosphoenolpyruvate -> Pyruvate + GTP  (cytosol)

38. GTP pyrophosphate-lyase (cyclizing), EC 4.6.1.1, 4.6.1.2
   GTP -> PPi + cGMP  (cytosol)

39. 3'-Phosphoadenylylsulfate nucleotidohydrolase, EC 3.6.1.9, 3.6.2.2
   H2O + 3-phosphoadenylylsulfate -> Adenosine 3-5-bisphosphate + Sulfate + H+  (cytosol)

40. Inosine 5'-triphosphate pyrophosphohydrolase, EC 3.6.1.8, 3.6.1.19
   H2O + ITP -> PPi + IMP  (cytosol)

41. ADPribose ribophosphohydrolase, EC 3.6.1.13
   H2O + ADPribose -> AMP + ribose-5-phosphate  (cytosol)

42. 5-Phosphoribosylamine:pyrophosphate phosphoribosyltransferase, EC 2.4.2.14
   H2O + L-Glutamine + PRPP -> PPi + L-Glutamate + 5-Phosphoribosylamine  (cytosol)

43. 5-Phospho-D-ribosylamine:glycine ligase (ADP-forming), EC 6.3.4.13
   ATP + Glycine + 5-Phosphoribosylamine -> ADP + Phosphate + H+ + GAR  (cytosol)

44. 10-Formyltetrahydrofolate:5'-phosphoribosylglycinamide, EC 2.1.2.2
   10-Formyltetrahydrofolate + GAR -> H+ + Tetrahydrofolate + N-Formyl-GAR  (cytosol)

45. 5'-Phosphoribosylformylglycinamide:L-glutamine amido-ligase, EC 6.3.5.3
   H2O + ATP + L-Glutamine + N-Formyl-GAR -> ADP + Phosphate + L-Glutamate + H+ + 5'-Phosphoribosylformylglycinamidine  (cytosol)

46. 2-(Formamido)-N1-(5-phosphoribosyl)acetamidine cyclo-ligase, EC 6.3.3.1
   ATP + 5'-Phosphoribosylformylglycinamidine <-> ADP + Phosphate + H+ + AIR  (cytosol)

47. P1,P4-Bis(5'-nucleosyl)-tetraphosphate nucleotidohydrolase, EC 3.6.1.17
   H2O + GppppG -> GTP + GMP  (cytosol)

48. dGTP triphosphohydrolase, EC 3.1.5.1
   H+ + Deoxyguanosine + Triphosphate -> H2O + dGTP  (cytosol)

49. 2'-Deoxyguanosine 5'-triphosphate pyrophosphohydrolase, EC 3.6.1.19
   H2O + dGTP -> PPi + dGMP  (cytosol)

50. ATP:(d)GMP phosphotransferase, EC 2.7.4.12, 2.7.4.8
   ATP + dGMP <-> ADP + dGDP  (cytosol)

51. dATP:pyruvate O2-phosphotransferase, EC 2.7.1.40
   Phosphoenolpyruvate + dGDP -> Pyruvate + dGTP  (cytosol)

52. allantoate amidinohydrolase (decarboxylating), EC 3.5.3.9
   H2O + 2 H+ + Allantoate -> CO2 + NH3 + Ureidoglycine  (cytosol)

53. Deoxyadenosine aminohydrolase, EC 3.5.4.4
   H2O + H+ + Deoxyadenosine -> NH3 + Deoxyinosine  (cytosol)

54. P1,P4-Bis(5'-nucleosyl)-tetraphosphate nucleotidohydrolase, EC 3.6.1.17
   H2O + XppppX -> XMP + XTP  (cytosol)

55. XTP pyrophosphohydrolase, EC 3.6.1.19
   H2O + XTP -> PPi + XMP  (cytosol)

56. 2'-Deoxyinosine-5'-triphosphate pyrophosphohydrolase, EC 3.6.1.19
   H2O + dITP -> PPi + dIMP  (cytosol)

57. 2',3'-Cyclic AMP 3'-nucleotidohydrolase, EC 3.1.4.16
   H2O + 2',3'-Cyclic AMP -> 3'-AMP  (cytosol)

58. 3'-Adenosine monophosphate phosphohydrolase, EC 3.1.3.6
   H2O + 3'-AMP -> Phosphate + H+ + Adenosine  (cytosol)

59. ATP:adenosine 5'-phosphotransferase, EC 2.7.1.20, 2.7.1.74
   ATP + Adenosine -> ADP + AMP  (cytosol)

60. Adenosine aminohydrolase, EC 3.5.4.4
   H2O + H+ + Adenosine -> NH3 + Inosine  (cytosol)

61. 1-(5'-Phosphoribosyl)-5-amino-4-imidazolecarboxamide:pyrophosphate, EC 2.4.2.7
   PRPP + 5-Amino-4-imidazolecarboxyamide -> PPi + AICAR  (cytosol)

62. 1-(5-Phosphoribosyl)-5-amino-4-carboxyimidazole:L-aspartate ligase, EC 6.3.2.6
   ATP + L-Aspartate + 5'-Phosphoribosyl-4-carboxy-5-aminoimidazole -> ADP + Phosphate + 2 H+ + SAICAR  (cytosol)

63. 2',3'-Cyclic GMP 3'-nucleotidohydrolase, EC 3.1.4.16
   H2O + 2',3'-Cyclic GMP -> Gp  (cytosol)

64. Guanosine 3'-phosphate phosphohydrolase, EC 3.1.3.6
   H2O + Gp -> Phosphate + H+ + Guanosine  (cytosol)

65. 5-carboxyamino-1-(5-phospho-D-ribosyl)imidazole carboxymutase, EC 5.4.99.18
   5'-Phosphoribosyl-4-carboxy-5-aminoimidazole -> H+ + 5-phosphoribosyl-5-carboxyaminoimidazole  (cytosol)

66. Ribonucleotide reductase: GDP, EC 1.17.4.1
   GDP + trdrd -> H2O + dGDP + trdox  (cytosol)

67. Ribonucleotide reductase: GTP, EC 1.17.4.2
   GTP + trdrd -> H2O + dGTP + trdox  (cytosol)

68. (S)-Ureidoglycolate:NAD+ oxidoreductase, EC 1.1.1.154
   NADH + H+ + Oxalurate -> NAD + Ureidoglycolate  (cytosol)

69. (S)-Ureidoglycolate:NADP+ oxidoreductase, EC 1.1.1.154
   NADP + Ureidoglycolate <-> NADPH + H+ + Oxalurate  (cytosol)

Subsystem: Purine metabolism